ELEG2014-04.16 (ImNotaGit/MTA), a genome-scale metabolic model of an organism or community that the file does not name: subsystems with one or two reactions

molybdenum cofactor biosynthesis, ala,asp,glu metabolism
- L-cysteine + an L-cysteine desulfurase -> L-alanine + an [L-cysteine desulfurase]-S-sulfanyl-L-cysteine in the cytosol. cysteine desulfurase (EC 2.8.1.7), encoded by B0205.6. Synonyms: none
proteins: B0205.6
citations:

ala,asp,glu metabolism, tyrosine biosynthesis
- phenylalanine + tetrahydrobiopterin + oxygen -> 4-alpha-hydroxy-tetrahydrobiopterin + L-tyrosine in the cytosol. Phenylalanine 4-monooxygenase (EC 1.14.16.1), encoded by (tph-1) or (cat-2) or (pah-1). Synonyms: PAH, Phenylalaninase, Phenylalanine 4-hydroxylase
proteins: ZK1290.2, B0432.5, K08F8.4
citations:
- phenylalanine + tetrahydrobiopterin + oxygen -> 4-alpha-hydroxy-tetrahydrobiopterin + L-tyrosine in the nucleus. Phenylalanine 4-monooxygenase (EC 1.14.16.1), encoded by pah-1. Synonyms: PAH, Phenylalaninase, Phenylalanine 4-hydroxylase
proteins: K08F8.4
citations:

amino sugar and nucleotide sugar metabolism, Starch and Sucrose Metabolism, L-ascorbate biosynthesis
- H2O + 2 NAD+ + UDP-D-glucose <-> UDP-D-glucuronate + 3 H+ + 2 NADH in the cytosol. UDP-glucose 6-dehydrogenase (EC 1.1.1.22), encoded by sqv-4. PMID 12391315. Synonyms: none
proteins: F29F11.1
citations:

Galactose metabolism
- H2O + 2 NAD+ + UDP-D-glucose <-> UDP-D-glucuronate + 3 H+ + 2 NADH in the cytosol. UDP-glucose 6-dehydrogenase (EC 1.1.1.22), encoded by sqv-4. PMID 12391315. Synonyms: none
proteins: F29F11.1
citations:

gly,ser,thr metabolism, folate biosynthesis
- L-serine + tetrahydrofolate <-> H2O + glycine + 5,10-methylene-THF in the cytosol. glycine hydroxymethyltransferase (EC 2.1.2.1), encoded by mel-32. PMID 9497323. Synonyms: serine hydroxymethylase, threonine aldolase, serine aldolase, serine hydroxymethyltransferase
proteins: MONOMER909-2855
citations:
- L-serine + tetrahydrofolate <-> H2O + glycine + 5,10-methylene-THF in the mitochondrion. glycine hydroxymethyltransferase (EC 2.1.2.1), encoded by mel-32. PMID 9497323. Synonyms: serine hydroxymethylase, threonine aldolase, serine aldolase, serine hydroxymethyltransferase
proteins: MONOMER909-2855
citations:

protein-amino acid pathway
- L-lysine + a peptide -> protein lysine in the cytosol. RXN909 135 c, no gene assigned. Synonyms: none
citations:
- 2-oxoglutarate + oxygen + a procollagen-L-lysine <-> CO2 + succinate + a procollagen-5-hydroxy-L-lysine in the cytosol. Procollagen-lysine 5-dioxygenase (EC 1.14.11.4), encoded by let-268. Synonyms: Lysine,2-oxoglutarate 5-dioxygenase, Lysyl hydroxylase, Lysine hydroxylase, Procollagen-lysine,2-oxoglutarate 5-dioxygenase
proteins: F52H3.1
citations:

PRPP biosynthesis
- D-ribose-5-phosphate + ATP -> 5-phosphoribosyl 1-pyrophosphate + 2 H+ + AMP in the nucleus. ribose-phosphate diphosphokinase (EC 2.7.6.1), encoded by R151.2. Synonyms: PRPP synthase,
proteins: MONOMER909-2797
citations:
- D-ribose-5-phosphate + ATP -> 5-phosphoribosyl 1-pyrophosphate + 2 H+ + AMP in the cytosol. ribose-phosphate diphosphokinase (EC 2.7.6.1), encoded by R151.2. Synonyms: PRPP synthase,
proteins: MONOMER909-2797
citations:

lysine Metabolism, lysine degradation
- H+ + FAD + glutaryl-CoA -> FADH2 + glutaconyl-CoA in the cytosol. glutaryl-CoA dehydrogenase (EC 1.3.8.6), no gene assigned. Synonyms: none
citations:
- H+ + glutaconyl-CoA -> CO2 + crotonyl-CoA in the cytosol. glutaconyl-CoA decarboxylase (EC 4.1.1.70), no gene assigned. Synonyms: none
citations:

superpathway of glycolysis,pyruvate dehydrogenase,TCA,and glyoxylate bypass, acetyl-CoA conversions, oxidative ethanol degradation
- ATP + CoA + acetate -> diphosphate + H+ + AMP + acetyl-CoA in the cytosol. acetate--CoA ligase (EC 6.2.1.1), encoded by acs-19. PMID 16380712. Synonyms: Acetyl-activating enzyme, Acetate thiokinase, Acyl-activating enzyme, Acetyl-CoA synthetase
proteins: MONOMER909-3055
citations:

vitamin B12
- ATP + cob(I)alamin -> PPPi + H+ + coenzyme B12 in the cytosol. Cob(I)alamin adenosyltransferase (EC 2.5.1.17), encoded by mmab-1. Synonyms: Aquacob(I)alamin adenosyltransferase
proteins: C26E6.11
citations:

folate biosynthesis, gly,ser,thr metabolism
- glycine + tetrahydrofolate + NAD+ <-> CO2 + ammonia + H+ + 5,10-methylene-THF + NADH in the mitochondrion. GLYCL m (EC 1.4.4.2, 1.8.1.4, 2.1.2.10), encoded by LLC1.3 and F25B4.1 and R12C12.1 and F52A8.5. Synonyms: none
proteins: LLC1.3, F25B4.1, MONOMER909-3703, F52A8.5
citations:

Arahidonic acid metabolism
- prostaglandin-H2 -> prostaglandin E2 in the mitochondrion. prostaglandin-E synthase (EC 5.3.99.3), encoded by R11A8.5. Synonyms: prostaglandin-H       2      E-isomerase, endoperoxide isomerase, prostaglandin ,R,-prostaglandin E isomerase, prostaglandin endoperoxide E isomerase, PGE isomerase, PGH-PGE isomerase, PGE       2      isomerase, prostaglandin endoperoxide E       2      isomerase, prostaglandin H-E isomerase
proteins: R11A8.5
citations:
- prostaglandin-H2 -> prostaglandin E2 in the cytosol. prostaglandin-E synthase (EC 5.3.99.3), encoded by R11A8.5. Synonyms: prostaglandin-H       2      E-isomerase, endoperoxide isomerase, prostaglandin ,R,-prostaglandin E isomerase, prostaglandin endoperoxide E isomerase, PGE isomerase, PGH-PGE isomerase, PGE       2      isomerase, prostaglandin endoperoxide E       2      isomerase, prostaglandin H-E isomerase
proteins: R11A8.5
citations:

gamma-glutamyl cycle, glutathione metabolism
- H2O + cysteinylglycine <-> glycine + L-cysteine in the cytosol. AMPTASECG c (EC 3.4.11.2), no gene assigned. Synonyms: none
citations:

ATP biosynthesis
- 2 H2O + ATP -> 2 phosphate + 3 H+ + AMP in the cytosol. Apyrase (EC 3.6.1.5), encoded by mig-23. Synonyms: ATP-diphosphohydrolase, ADPase, Adenosine diphosphatase, ATP-diphosphatase
proteins: R07E4.4
citations:

tryptophan metabolism, lysine Metabolism
- 2-oxoadipate + CoA + NAD+ <-> CO2 + NADH + glutaryl-CoA in the cytosol. 2OXOADOX c (EC 1.2.4.2), encoded by W02F12.5 and LLC1.3 and T22B11.5. Synonyms: none
proteins: W02F12.5, LLC1.3, T22B11.5
citations:
- 2-oxoadipate + CoA + NAD+ <-> CO2 + NADH + glutaryl-CoA in the mitochondrion. 2OXOADOX m (EC 1.2.4.2), encoded by W02F12.5 and LLC1.3 and T22B11.5. Synonyms: none
proteins: W02F12.5, LLC1.3, T22B11.5
citations:

arginine and proline metabolism, ala,asp,glu metabolism
- 2 H2O + (S)-1-pyrroline-5-carboxylate + NAD+ <-> H+ + L-glutamate + NADH in the cytosol. 1-pyrroline-5-carboxylate dehydrogenase (EC 1.5.1.12), encoded by alh-6. Synonyms: none
proteins: MONOMER909-3924
citations:
- 2 H2O + (S)-1-pyrroline-5-carboxylate + NAD+ <-> H+ + L-glutamate + NADH in the mitochondrion. 1-pyrroline-5-carboxylate dehydrogenase (EC 1.5.1.12), encoded by alh-6. Synonyms: none
proteins: MONOMER909-3924
citations:

amino sugar and nucleotide sugar metabolism, galactose degradation, glycolysis and gluconeogenesis, Starch and Sucrose Metabolism
- Alpha-D-glucose 1-phosphate <-> Alpha-D-glucose 6-phosphate in the cytosol. Phosphoglucomutase (EC 5.4.2.2), encoded by R05F9.6. Synonyms: Phosphoglucose mutase, Glucose phosphomutase
proteins: R05F9.6
citations:

glyoxylate cycle
- H2O + glyoxylate + acetyl-CoA <-> H+ + CoA + (S)-malate in the mitochondrion. malate synthase (EC 2.3.3.9), encoded by icl-1. Synonyms: glyoxylate transacetylase, malate condensing enzyme, glyoxylate transacetylation, glyoxylate-acetate condensation
proteins: MONOMER909-1703
citations:
- H2O + glyoxylate + acetyl-CoA <-> H+ + CoA + (S)-malate in the cytosol. malate synthase (EC 2.3.3.9), encoded by icl-1. Synonyms: glyoxylate transacetylase, malate condensing enzyme, glyoxylate transacetylation, glyoxylate-acetate condensation
proteins: MONOMER909-1703
citations:

TCA cycle, ala,asp,glu metabolism, glyoxylate cycle, glycolysis and gluconeogenesis
- NAD+ + (S)-malate <-> oxaloacetate + H+ + NADH in the mitochondrion. Malate dehydrogenase (EC 1.1.1.37), encoded by (F46E10.10) or (mdh-1) or (mdh-1). Synonyms: Malic dehydrogenase, malate dehydrogenation
proteins: MONOMER909-1529, F20H11.3
citations:
- NAD+ + (S)-malate <-> oxaloacetate + H+ + NADH in the cytosol. Malate dehydrogenase (EC 1.1.1.37), encoded by (F46E10.10) or (mdh-1) or (mdh-1) or (mdh-1). Synonyms: Malic dehydrogenase, malate dehydrogenation
proteins: MONOMER909-1529, F20H11.3
citations:

gly,ser,thr metabolism, ala,asp,glu metabolism
- L-alanine + glyoxylate <-> glycine + pyruvate in the mitochondrion. Alanine--glyoxylate aminotransferase (EC 2.6.1.44), encoded by (T14D7.1) or (T09B4.8). Synonyms: AGT
proteins: T14D7.1, T09B4.8
citations:
- L-alanine + glyoxylate <-> glycine + pyruvate in the cytosol. Alanine--glyoxylate aminotransferase (EC 2.6.1.44), encoded by (T14D7.1) or (T09B4.8). Synonyms: AGT
proteins: T14D7.1, T09B4.8
citations:

glycerolipid metabolism, glycerophospholipid metabolism
- glycerone-phosphate + H+ + NADH -> sn-glycerol-3-phosphate + NAD+ in the cytosol. Glycerol-3-phosphate dehydrogenase (NAD+) (EC 1.1.1.8), encoded by (gpdh-2) or (gpdh-1). PMID 10393177, 20126308, 19398339, 18648821, 18383023. Synonyms: NAD-dependent glycerol-3-phosphate dehydrogenase, NAD-dependent glycerol phosphate dehydrogenase, Glycerophosphate dehydrogenase (NAD)
proteins: MONOMER909-2638, F47G4.3
citations:

amino sugar and nucleotide sugar metabolism, glycolysis and gluconeogenesis, fructose and mannose metabolism
- Beta-D-glucose-6-phosphate <-> D-fructose-6-phosphate in the mitochondrion. Glucose-6-phosphate isomerase (EC 5.3.1.9), encoded by gpi-1. Synonyms: Hexose monophosphate isomerase, Phosphohexoisomerase, Phosphoglucoisomerase, Phosphosaccharomutase, Hexosephosphate isomerase, Oxoisomerase, Phosphohexomutase, Phosphohexose isomerase, Phosphoglucose isomerase,
proteins: MONOMER909-4038
citations:
- Beta-D-glucose-6-phosphate <-> D-fructose-6-phosphate in the cytosol. Glucose-6-phosphate isomerase (EC 5.3.1.9), encoded by gpi-1. Synonyms: Hexose monophosphate isomerase, Phosphohexoisomerase, Phosphoglucoisomerase, Phosphosaccharomutase, Hexosephosphate isomerase, Oxoisomerase, Phosphohexomutase, Phosphohexose isomerase, Phosphoglucose isomerase,
proteins: MONOMER909-4038
citations:

arsenate detoxification (glutaredoxin)
- arsenate + a reduced glutaredoxin -> H2O + arsenite + an oxidized glutaredoxin in the cytosol. arsenate reductase (glutaredoxin) (EC 1.20.4.1), no gene assigned. Synonyms: none
citations:

folate biosynthesis, ala,asp,glu metabolism
- H+ + dihydrobiopterin + NADH <-> tetrahydrobiopterin + NAD+ in the cytosol. RXN 7909 c (EC 1.5.1.34), encoded by qdpr-1. Synonyms: none
proteins: T03F6.1
citations:

branched-chain alpha-keto acid dehydrogenase complex (for 2-keto-3-methylvalerate), branched-chain alpha-keto acid dehydrogenase complex (for 4-methyl-2-oxopentanoate)), branched-chain alpha-keto acid dehydrogenase complex (for 2-oxoisovalerate)
- NAD+ + an [apo BCAA dehydrogenase E2 protein] N6-(dihydrolipoyl)lysine -> H+ + NADH + an [apo BCAA dehydrogenase E2 protein] N6-(lipoyl)lysine in the mitochondrion. RXN 7719 m (EC 1.8.1.4), encoded by LLC1.3. Synonyms: none
proteins: LLC1.3
citations:
- NAD+ + an [apo BCAA dehydrogenase E2 protein] N6-(dihydrolipoyl)lysine -> H+ + NADH + an [apo BCAA dehydrogenase E2 protein] N6-(lipoyl)lysine in the cytosol. RXN 7719 c (EC 1.8.1.4), encoded by LLC1.3. Synonyms: none
proteins: LLC1.3
citations:

selenocysteine metabolism, cysteine and methionine metabolism
- H2O + hydrogen selenide + ATP -> selenophosphate + phosphate + H+ + AMP in the cytosol. Selenide,water dikinase (EC 2.7.9.3), encoded by seld-1. Synonyms: Selenium donor protein, Selenophosphate synthase
proteins: Y45F10A.4
citations:

superpathway of glycolysis,pyruvate dehydrogenase,TCA,and glyoxylate bypass
- CoA + NAD+ + pyruvate <-> CO2 + NADH + acetyl-CoA in the mitochondrion. pyruvate dehydrogenase (EC 2.3.1.12), encoded by LLC1.3 and C30H6.7 and F23B12.5 and C04C3.3 and T05H10.6. Synonyms: none
proteins: LLC1.3, C30H6.7, F23B12.5, C04C3.3, MONOMER909-3556
citations:

pyrimidine metabolism, purine metabolism
- deoxyribose-1-phosphate <-> 2-deoxy-D-ribose-5-phosphate in the cytosol. D-deoxyribose 1,5-phosphomutase (EC 5.4.2.7), encoded by Y43F4B.5. Synonyms: none
proteins: MONOMER909-2511
citations:
- 2-deoxy-D-ribose-5-phosphate <-> glyceraldehyde-3-P + acetaldehyde in the cytosol. Deoxyribose-phosphate aldolase (EC 4.1.2.4), encoded by F09E5.3. Synonyms: Deoxyriboaldolase, Phosphodeoxyriboaldolase
proteins: F09E5.3
citations:

sulfite oxidation
- H2O + sulfite + oxygen -> hydrogen peroxide + sulfate in the mitochondrion. Sulfite oxidase (EC 1.8.3.1), encoded by H13N06.4. Synonyms: none
proteins: MONOMER909-122
citations:
- H2O + sulfite + oxygen -> hydrogen peroxide + sulfate in the cytosol. Sulfite oxidase (EC 1.8.3.1), encoded by H13N06.4. Synonyms: none
proteins: MONOMER909-122
citations:

trehalose degradation
- H2O + trehalose <-> 2 Beta-D-glucose in the mitochondrion. α,α-trehalase (EC 3.2.1.28), encoded by (tre-4) or (tre-2). Synonyms: Trehalase
proteins: F15A2.2, T05A12.2
citations:
- H2O + trehalose <-> 2 Beta-D-glucose in the cytosol. α,α-trehalase (EC 3.2.1.28), encoded by (tre-4) or (tre-3) or (tre-2) or (tre-5) or (tre-1). Synonyms: Trehalase
proteins: F15A2.2, W05E10.4, T05A12.2, C23H3.7, F57B10.7
citations:

Kreatan sulfate degradation
- tn_antigen + H+ + UDP -> UDP-N-acetyl-D-galactosamine + a polypeptide in the cytosol. RXN909 320 c (EC 3.2.1.49), encoded by gana-1. Synonyms: none
proteins: R07B7.11
citations:

glycerolipid metabolism, glycerol degradation
- glycerol + ATP -> sn-glycerol-3-phosphate + 2 H+ + ADP in the cytosol. Glycerol kinase (EC 2.7.1.30), encoded by R11F4.1. Synonyms: ATP:glycerol 3-phosphotransferase, Glycerokinase
proteins: R11F4.1
citations:
- glycerol + ATP -> sn-glycerol-3-phosphate + 2 H+ + ADP in the mitochondrion. Glycerol kinase (EC 2.7.1.30), encoded by R11F4.1. Synonyms: ATP:glycerol 3-phosphotransferase, Glycerokinase
proteins: R11F4.1
citations:

val,leu,ile degradation, Terpenoid backbone biosynthesis
- H2O + acetyl-CoA + acetoacetyl-CoA <-> H+ + CoA + (S)-3-hydroxy-3-methylglutaryl-CoA in the mitochondrion. Hydroxymethylglutaryl-CoA synthase (EC 2.3.3.10), encoded by F25B4.6. Synonyms: HMG-CoA synthase
proteins: F25B4.6
citations:
- H2O + acetyl-CoA + acetoacetyl-CoA <-> H+ + CoA + (S)-3-hydroxy-3-methylglutaryl-CoA in the cytosol. Hydroxymethylglutaryl-CoA synthase (EC 2.3.3.10), encoded by F25B4.6. Synonyms: HMG-CoA synthase
proteins: F25B4.6
citations:

acyl carrier protein metabolism
- CoA + an apo-[acp] -> adenosine 3,5-bisphosphate + a holo-[acp] in the cytosol. Holo-[acyl-carrier protein] synthase (EC 2.7.8.7), encoded by (T04G9.4) or (T28H10.1). Synonyms: Holo-ACP synthase
proteins: T04G9.4, T28H10.1
citations:
- H2O + a holo-[acp] -> 4-phosphopantetheine + an apo-[acp] in the cytosol. [Acyl-carrier protein] phosphodiesterase (EC 3.1.4.14), no gene assigned. Synonyms: none
citations:

acetoacetate degradation (to acetyl CoA)
- acetoacetate + acetyl-CoA <-> acetate + acetoacetyl-CoA in the mitochondrion. ACACCT m (EC 2.8.3.5), encoded by C05C10.3. Synonyms: none
proteins: C05C10.3
citations:
- acetoacetate + acetyl-CoA <-> acetate + acetoacetyl-CoA in the cytosol. ACACCT c (EC 2.8.3.5), encoded by C05C10.3. Synonyms: none
proteins: C05C10.3
citations:

amino sugar and nucleotide sugar metabolism, glycolysis and gluconeogenesis
- D-fructose-6-phosphate + ATP -> fructose-1,6-bisphosphate + 2 H+ + ADP in the nucleus. 6-phosphofructokinase (EC 2.7.1.11), encoded by (Y71H10A.1) or (C50F4.2). PMID 18383023. Synonyms: Phosphofructokinase I, Phosphohexokinase, fructose-6-phosphate phosphorylation,
proteins: MONOMER909-871, C50F4.2
citations:
- D-fructose-6-phosphate + ATP -> fructose-1,6-bisphosphate + 2 H+ + ADP in the cytosol. 6-phosphofructokinase (EC 2.7.1.11), encoded by (Y71H10A.1) or (C50F4.2). PMID 18383023. Synonyms: Phosphofructokinase I, Phosphohexokinase, fructose-6-phosphate phosphorylation,
proteins: MONOMER909-871, C50F4.2
citations:

pyruvate fermentation to lactate
- NAD+ + L-lactate <-> H+ + NADH + pyruvate in the cytosol. L-lactate dehydrogenase (EC 1.1.1.27), encoded by (ldh-1) or (ldh-1) or (ldh-1). PMID 8747535, 18383023. Synonyms: L-lactic dehydrogenase, L-lactic acid dehydrogenase
proteins: F13D12.2
citations:

pyrimidine metabolism, purine metabolism, PRPP biosynthesis
- Alpha-D-ribose-1-phosphate <-> D-ribose-5-phosphate in the nucleus. phosphoglucomutase (EC 5.4.2.2), encoded by R05F9.6. Synonyms: none
proteins: R05F9.6
citations:
- Alpha-D-ribose-1-phosphate <-> D-ribose-5-phosphate in the cytosol. phosphoglucomutase (EC 5.4.2.2), encoded by (Y43F4B.5) or (R05F9.6). Synonyms: none
proteins: Y43F4B.5, R05F9.6
citations:

fatty acid biosynthesis, fatty acid degradation
- ATP + CoA + palmitate -> diphosphate + H+ + AMP + palmitoyl-CoA in the cytosol. Palmitate:CoA ligase (EC 6.2.1.3), encoded by (acs-14) or (acs-13) or (acs-3) or (R09E10.4) or (acs-18) or (acs-15) or (F47G6.2) or (acs-16) or (acs-2) or (acs-17). PMID 12529643. Synonyms: none
proteins: Y76A2B.3, Y65B4BL.5, T08B1.6, R09E10.4, R09E10.3, R07C3.4, F47G6.2, F37C12.7, F28F8.2, C46F4.2
citations:
- ATP + CoA + palmitate -> diphosphate + H+ + AMP + palmitoyl-CoA in the mitochondrion. Palmitate:CoA ligase (EC 6.2.1.3), encoded by (R09E10.4) or (acs-18) or (acs-15) or (acs-2). PMID 12529643. Synonyms: none
proteins: R09E10.4, R09E10.3, R07C3.4, F28F8.2
citations:

cobinamide metabolism
- ATP + cobinamide -> PPPi + H+ + adenosylcobinamide in the cytosol. CBIAT c (EC 2.5.1.17), encoded by mmab-1. Synonyms: none
proteins: C26E6.11
citations:

N-acetylglucosamine degradation II
- N-acetyl-D-glucosamine + ATP -> N-acetyl-D-glucosamine-6-phosphate + H+ + ADP in the cytosol. N-acetylglucosamine kinase (EC 2.7.1.59), encoded by W06B4.2. Synonyms: acetylglucosamine kinase (phosphorylating), ATP:2-acetylamino-2-deoxy-D-glucose 6-phosphotransferase, 2-acetylamino-2-deoxy-D-glucose kinase, acetylaminodeoxyglucokinase
proteins: W06B4.2
citations:
- N-acetyl-D-glucosamine + ATP -> N-acetyl-D-glucosamine-6-phosphate + H+ + ADP in the nucleus. N-acetylglucosamine kinase (EC 2.7.1.59), encoded by W06B4.2. Synonyms: acetylglucosamine kinase (phosphorylating), ATP:2-acetylamino-2-deoxy-D-glucose 6-phosphotransferase, 2-acetylamino-2-deoxy-D-glucose kinase, acetylaminodeoxyglucokinase
proteins: W06B4.2
citations:

ala,asp,glu metabolism, gly,ser,thr metabolism
- oxaloacetate + L-glutamate -> 2-oxoglutarate + L-aspartate in the cytosol. Aspartate aminotransferase (EC 2.6.1.1), encoded by (T01C8.5) or (T01C8.4) or (C14E2.2) or (C14F11.1). Synonyms: Glutamic--aspartic transaminase, Glutamic--oxaloacetic transaminase, Transaminase A
proteins: T01C8.5, T01C8.4, C14E2.2, MONOMER909-666
citations:
- oxaloacetate + L-glutamate -> 2-oxoglutarate + L-aspartate in the mitochondrion. Aspartate aminotransferase (EC 2.6.1.1), encoded by (C44E4.3) or (C14F11.1). Synonyms: Glutamic--aspartic transaminase, Glutamic--oxaloacetic transaminase, Transaminase A
proteins: C44E4.3, MONOMER909-666
citations:

flavoprotein pathway
- H+ + NADPH + an oxidized flavodoxin -> NADP+ + a reduced flavodoxin in the cytosol. Flavodoxin--NADP(+) reductase (EC 1.18.1.2), encoded by fre-1. Synonyms: none
proteins: Y113G7A.8
citations:

ferrocytochrome pathway
- NADH + 2 a ferricytochrome b5 -> NAD+ + 2 a ferrocytochrome b5 in the cytosol. Cytochrome-b5 reductase (EC 1.6.2.2), no gene assigned. Synonyms: none
citations:

Thiamin metabolism
- ATP + thiamin -> thiamin diphosphate + AMP in the cytosol. RXN909 259 c (EC 2.7.6.2), encoded by tpk-1. Synonyms: none
proteins: ZK637.9
citations:

N-acetylglucosamine degradation II, N-acetylglucosamine degradation I
- H2O + N-acetyl-D-glucosamine-6-phosphate -> acetate + D-glucosamine-6-phosphate in the cytosol. N-acetylglucosamine-6-phosphate deacetylase (EC 3.5.1.25), encoded by F59B2.3. Synonyms: none
proteins: F59B2.3
citations:
- H2O + D-glucosamine-6-phosphate -> ammonia + D-fructose-6-phosphate + H+ in the cytosol. glucosamine-6-phosphate deaminase (EC 3.5.99.6), encoded by (T03F6.3) or (T03F6.3) or (T03F6.3) or (T03F6.3). Synonyms: Glucosamine phosphate deaminase, Phosphoglucosamine isomerase, Phosphoglucosaminisomerase, GlcN6P deaminase, Glucosamine-6-phosphate deaminase
proteins: T03F6.3
citations:

octopamine biosynthesis
- H+ + L-tyrosine -> tyramine + CO2 in the cytosol. Tyrosine decarboxylase (EC 4.1.1.25), encoded by tdc-1. Synonyms: none
proteins: MONOMER909-3540
citations:
- tyramine + H+ + oxygen + L-ascorbate -> L-dehydro-ascorbate + H2O + octopamine in the cytosol. dopamine betta-hydroxylase (EC 1.14.17.1), encoded by tbh-1. Synonyms: none
proteins: H13N06.6
citations:

lysine degradation, fatty acid degradation, val,leu,ile degradation, acetoacetate degradation (to acetyl CoA), Terpenoid backbone biosynthesis
- 2 acetyl-CoA <-> CoA + acetoacetyl-CoA in the cytosol. Acetyl-CoA C-acetyltransferase (EC 2.3.1.9), encoded by (kat-1) or (T02G5.7) or (T02G5.4). PMID 18050505, 15996007, 18522834. Synonyms: Acetyl-CoA acetyltransferase, Acetoacetyl-CoA thiolase
proteins: T02G5.8, T02G5.7, T02G5.4
citations:
- 2 acetyl-CoA <-> CoA + acetoacetyl-CoA in the mitochondrion. Acetyl-CoA C-acetyltransferase (EC 2.3.1.9), encoded by kat-1. PMID 18050505, 15996007, 18522834. Synonyms: Acetyl-CoA acetyltransferase, Acetoacetyl-CoA thiolase
proteins: T02G5.8
citations:

glycolysis and gluconeogenesis, sucrose degradation
- glyceraldehyde-3-P <-> glycerone-phosphate in the cytosol. Triosephosphate isomerase (EC 5.3.1.1), encoded by tpi-1. Synonyms: Triose phosphoisomerase, Phosphotriose isomerase, Triosephosphate mutase, triose phosphate isomerization,
proteins: Y17G7B.7
citations:

superpathway of glycolysis,pyruvate dehydrogenase,TCA,and glyoxylate bypass, oxidative ethanol degradation, ethanol degradation
- H+ + NADH + acetaldehyde <-> ethanol + NAD+ in the cytosol. ALCD2if c (EC 1.1.1.1), encoded by (sodh-1) or (H24K24.3) or (Y47G6A.22). Synonyms: none
proteins: K12G11.3, MONOMER909-1699, Y47G6A.22
citations:

Sulfur metabolism
- thiosulfate + hydrogen cyanide -> sulfite + 2 H+ + thiocyanate in the mitochondrion. Thiosulfate sulfurtransferase (EC 2.8.1.1), encoded by H12D21.7. Synonyms: Thiosulfate thiotransferase, Thiosulfate cyanide transsulfurase, Rhodanese
proteins: H12D21.7
citations:
- thiosulfate + hydrogen cyanide -> sulfite + 2 H+ + thiocyanate in the cytosol. Thiosulfate sulfurtransferase (EC 2.8.1.1), encoded by (R186.6) or (F11G11.9) or (D2023.5) or (H12D21.7) or (H12D21.4). Synonyms: Thiosulfate thiotransferase, Thiosulfate cyanide transsulfurase, Rhodanese
proteins: R186.6, F11G11.9, D2023.5, H12D21.7, H12D21.4
citations:

Glycerophospholipid metabolism
- H2O + a 1-alkyl-2-acetyl-sn-glycero-3-phosphocholine <-> H+ + acetate + a 1-alkyl-sn-glycero-3-phosphocholine in the nucleus. 2-acetyl-1-alkylglycerophosphocholine esterase (EC 3.1.1.47), encoded by (paf-2) or (paf-1). Synonyms: LDL-PLA(2), LDL-associated phospholipase A2, PAF 2-acylhydrolase, PAF acetylhydrolase, Platelet-activating factor acetylhydrolase, 1-alkyl-2-acetylglycerophosphocholine esterase
proteins: MONOMER909-790, W03G9.6
citations:
- H2O + a 1-alkyl-2-acetyl-sn-glycero-3-phosphocholine <-> H+ + acetate + a 1-alkyl-sn-glycero-3-phosphocholine in the cytosol. 2-acetyl-1-alkylglycerophosphocholine esterase (EC 3.1.1.47), encoded by (paf-2) or (paf-1). Synonyms: LDL-PLA(2), LDL-associated phospholipase A2, PAF 2-acylhydrolase, PAF acetylhydrolase, Platelet-activating factor acetylhydrolase, 1-alkyl-2-acetylglycerophosphocholine esterase
proteins: MONOMER909-790, W03G9.6
citations:

folate biosynthesis, cysteine and methionine metabolism
- L-homocysteine + 5-methyl-tetrahydrofolate <-> L-methionine + tetrahydrofolate in the cytosol. 5-methyltetrahydrofolate--homocysteine S-methyltransferase (EC 2.1.1.13), encoded by metr-1. Synonyms: Tetrahydropteroylglutamate methyltransferase, Methionine synthase
proteins: R03D7.1
citations:
- L-homocysteine + 5-methyl-tetrahydrofolate <-> L-methionine + tetrahydrofolate in the nucleus. 5-methyltetrahydrofolate--homocysteine S-methyltransferase (EC 2.1.1.13), encoded by metr-1. Synonyms: Tetrahydropteroylglutamate methyltransferase, Methionine synthase
proteins: R03D7.1
citations:

N-methyltransferases, glycerophospholipid metabolism
- phosphoryl-ethanolamine + S-adenosyl-L-methionine -> N-methylethanolamine phosphate + H+ + S-adenosyl-L-homocysteine in the cytosol. phosphoethanolamine N-methyltransferase (EC 2.1.1.103), encoded by pmt-1. Synonyms: phosphoethanolamine methyltransferase
proteins: ZK622.3
citations:

pyrimidine metabolism, purine metabolism, ethanol degradation
- CoA + NAD+ + acetaldehyde <-> H+ + NADH + acetyl-CoA in the cytosol. Acetaldehyde dehydrogenase (acetylating) (EC 1.2.1.10), no gene assigned. Synonyms: none
citations:

amino sugar and nucleotide sugar metabolism, glycolysis and gluconeogenesis, trehalose degradation
- Beta-D-glucose + ATP -> Beta-D-glucose-6-phosphate + 2 H+ + ADP in the nucleus. Glucokinase (EC 2.7.1.2), encoded by F14B4.2. PMID 18383023. Synonyms: Hexokinase type IV, Glucose kinase,
proteins: MONOMER909-4255
citations:
- Beta-D-glucose + ATP -> Beta-D-glucose-6-phosphate + 2 H+ + ADP in the cytosol. Glucokinase (EC 2.7.1.2), encoded by F14B4.2. PMID 18383023. Synonyms: Hexokinase type IV, Glucose kinase,
proteins: MONOMER909-4255
citations:

Terpenoid backbone biosynthesis, ubiquinone-9 biosynthesis
- isopentenyl diphosphate + dimethylallyl diphosphate <-> geranyl-diphosphate + diphosphate in the cytosol. Dimethylallyltransferase (EC 2.5.1.1), encoded by fdps-1. Synonyms: Geranyl-diphosphate synthase, Prenyltransferase
proteins: R06C1.2
citations:

Alanine and aspartate metabolism
- H2O + D-arginine + oxygen -> hydrogen peroxide + ammonia + 2-ketoarginine + H+ in the cytosol. RXN909 333 c (EC 1.4.3.3), encoded by Y69A2AR.5. Synonyms: none
proteins: Y69A2AR.5
citations:
- H2O + D-alanine + oxygen -> hydrogen peroxide + ammonia + H+ + pyruvate in the cytosol. glycine oxidase (EC 1.4.3.19), encoded by Y69A2AR.5. Synonyms: none
proteins: Y69A2AR.5
citations:

required reactions
- H2O + a [protein]-L-asparagine <-> L-asparagine + a peptide in the cytosol. RXN909 319 c (EC 3.4.17.3), no gene assigned. Synonyms: none
citations:
- H2O + a [protein]-L-cysteine <-> L-cysteine + a peptide in the cytosol. RXN909 213 c (EC 3.4.17.3), no gene assigned. Synonyms: none
citations:

TCA cycle, glyoxylate cycle
- oxaloacetate + H2O + acetyl-CoA -> citrate + H+ + CoA in the cytosol. Citrate (si)-synthase (EC 2.3.3.1), encoded by cts-1. Synonyms: Oxaloacetate transacetase, Citrogenase, Citrate condensing enzyme, Condensing enzyme, citrate synthesis
proteins: T20G5.2
citations:
- oxaloacetate + H2O + acetyl-CoA -> citrate + H+ + CoA in the mitochondrion. Citrate (si)-synthase (EC 2.3.3.1), encoded by cts-1. Synonyms: Oxaloacetate transacetase, Citrogenase, Citrate condensing enzyme, Condensing enzyme, citrate synthesis
proteins: T20G5.2
citations:

Heparan sulfate degradation
- H2O + deg9 -> deg10 + D-glucuronate in the cytosol. RXN909 268 c (EC 3.2.1.31), encoded by Y105E8B.9. Synonyms: none
proteins: Y105E8B.9
citations:

gly,ser,thr metabolism, glyoxylate cycle
- D-threo-isocitrate <-> glyoxylate + succinate in the mitochondrion. Isocitrate lyase (EC 4.1.3.1), encoded by icl-1. Synonyms: ICL, Isocitratase, Isocitritase, Isocitrase, isocitrate cleavage, glyoxylate-succinate condensation
proteins: MONOMER909-1703
citations:
- D-threo-isocitrate <-> glyoxylate + succinate in the nucleus. Isocitrate lyase (EC 4.1.3.1), encoded by icl-1. Synonyms: ICL, Isocitratase, Isocitritase, Isocitrase, isocitrate cleavage, glyoxylate-succinate condensation
proteins: MONOMER909-1703
citations:

superpathway of glycolysis,pyruvate dehydrogenase,TCA,and glyoxylate bypass, oxidative ethanol degradation
- H2O + NAD+ + acetaldehyde <-> 2 H+ + NADH + acetate in the mitochondrion. ALDD2 m (EC 1.2.1.3), encoded by (alh-1) or (alh-9). PMID 15996007. Synonyms: none
proteins: MONOMER909-2989, F01F1.6
citations:
- H2O + NAD+ + acetaldehyde <-> 2 H+ + NADH + acetate in the cytosol. ALDD2 c (EC 1.2.1.3), encoded by alh-1. PMID 15996007. Synonyms: none
proteins: MONOMER909-2989
citations:

fatty acid activation
- ATP + CoA + a fatty acid -> diphosphate + AMP + an acyl-CoA in the cytosol. long-chain-fatty-acid—CoA ligase (EC 6.2.1.3), no gene assigned. Synonyms: acyl-CoA synthetase, fatty acid thiokinase (long chain), acyl-activating enzyme, palmitoyl-CoA synthase, lignoceroyl-CoA synthase, arachidonyl-CoA synthetase, acyl coenzyme A synthetase, acyl-CoA ligase, palmitoyl coenzyme A synthetase, thiokinase, palmitoyl-CoA ligase, acyl-coenzyme A ligase, fatty acid CoA ligase, long-chain fatty acyl coenzyme A synthetase, oleoyl-CoA synthetase, stearoyl-CoA synthetase, long chain fatty acyl-CoA synthetase, long-chain acyl CoA synthetase, fatty acid elongase, LCFA synthetase, pristanoyl-CoA synthetase, ACS3, long-chain acyl-CoA synthetase I, long

mitochondrial L-carnitine shuttle pathway
- L-carnitine + an acyl-CoA -> CoA + an O-acyl-L-carnitine in the cytosol. RXN 9918 c (EC 2.3.1.21), encoded by (cpt-2) or (cpt-1). Synonyms: none
proteins: R07H5.2, Y46G5A.17
citations:
- L-carnitine + an acyl-CoA -> CoA + an O-acyl-L-carnitine in the mitochondrion. RXN 9918 m (EC 2.3.1.21), encoded by cpt-1. Synonyms: none
proteins: Y46G5A.17
citations:

N-glycan biosynthesis, Core modifications of N-Glycans
- 2 H2O + man5Gn -> MGn + 2 D-mannose in the cytosol. RXN909 292 c (EC 3.2.1.114), encoded by aman-2. PMID 16769777. Synonyms: none
proteins: MONOMER909-1268
citations:

Pentose and Glucuronate Interconversions, L-ascorbate biosynthesis
- L-gulonate + NADP+ <-> H+ + NADPH + D-glucuronate in the cytosol. Glucuronate reductase (EC 1.1.1.19), no gene assigned. Synonyms: Glucuronate dehydrogenase
citations:

amino sugar and nucleotide sugar metabolism, L-ascorbate biosynthesis
- Alpha-D-glucose 1-phosphate + H+ + UTP <-> diphosphate + UDP-D-glucose in the cytosol. UTP--glucose-1-phosphate uridylyltransferase (EC 2.7.7.9), encoded by K08E3.5. Synonyms: Glucose-1-phosphate uridylyltransferase, UDP-glucose diphosphorylase, UDP-glucose pyrophosphorylase,
proteins: MONOMER909-2488
citations:

Galactose metabolism, Starch and Sucrose Metabolism
- Alpha-D-glucose 1-phosphate + H+ + UTP <-> diphosphate + UDP-D-glucose in the cytosol. UTP--glucose-1-phosphate uridylyltransferase (EC 2.7.7.9), encoded by K08E3.5. Synonyms: Glucose-1-phosphate uridylyltransferase, UDP-glucose diphosphorylase, UDP-glucose pyrophosphorylase,
proteins: MONOMER909-2488
citations:

Oxidative Phosphorylation
- phosphate [mitochondrion] + ADP [mitochondrion] + 4 H+ [cytosol] -> H2O [mitochondrion] + 3 H+ [mitochondrion] + ATP [mitochondrion]. ATP synthase (four protons for one ATP) (EC 3.6.3.14), encoded by (vha-13) and (vha-13) and (vha-11) and (vha-14) and (vha-8) and (vha-9) and (vha-10) and (vha-18) and (vha-5) and (vha-2) and (vha-16) and (vha-17) and (vha-19) and (F58F12.1). LOCUS:_Y49A3A.2

Transport, mitochondrial
- protoheme IX [mitochondrion] <-> protoheme IX [cytosol]. Heme transport to cytosol, no gene assigned.

uridine-5&apos
- (S)-dihydroorotate [cytosol] + ubiquinone-9 [mitochondrion] -> orotate [cytosol] + ubiquinol-9 [mitochondrion]. dihydroorotate dehydrogenase (EC 1.3.5.2), encoded by dhod-1. LOCUS:_dhod-1

-phosphate biosynthesis
- (S)-dihydroorotate [cytosol] + ubiquinone-9 [mitochondrion] -> orotate [cytosol] + ubiquinol-9 [mitochondrion]. dihydroorotate dehydrogenase (EC 1.3.5.2), encoded by dhod-1. LOCUS:_dhod-1

glycerol degradation I
- sn-glycerol-3-phosphate [cytosol] + ubiquinone-9 [mitochondrion] -> glycerone-phosphate [cytosol] + ubiquinol-9 [mitochondrion]. sn-glycerol 3-phosphate:ubiquinone-9 oxidoreductase (EC 1.1.5.3), encoded by (Y50E8A.6) or (gpdh-1) or (T25G3.4). LOCUS:_Y50E8A.6

glycerol-3-phosphate shuttle, glycerol degradation IV
- sn-glycerol-3-phosphate [cytosol] + ubiquinone-9 [mitochondrion] -> glycerone-phosphate [cytosol] + ubiquinol-9 [mitochondrion]. Glycerol-3-phosphate dehydrogenase (EC 1.1.5.3), encoded by (Y50E8A.6) or (gpdh-1) or (T25G3.4). LOCUS:_Y50E8A.6

Fatty acid oxidation
- L-carnitine [cytosol] + butyryl-CoA [mitochondrion] -> L-carnitine [mitochondrion] + butyryl-CoA [cytosol]. Facilitated diffusion, encoded by (ZK809.2) or (T26C5.3). PMID 14598172, 6361812, 8132483.

Transport Mitochondrion
- ammonia [cytosol] <-> ammonia [mitochondrion]. AMMONIA mitochndria transport (diffusion), no gene assigned.

Tryptophan metabolism
- 2-oxoglutarate [mitochondrion] + 2-oxoadipate [cytosol] <-> 2-oxoglutarate [cytosol] + 2-oxoadipate [mitochondrion]. 2-oxoadipate shuttle (cytosol/mitochondria), encoded by R11.1. PMID 11083877. NOTES: SAB PMID 11083877

Lysine Metabolism
- 2-oxoglutarate [mitochondrion] + 2-aminoadipate [cytosol] <-> 2-oxoglutarate [cytosol] + 2-aminoadipate [mitochondrion]. L-2-aminoadipate shuttle (cytosol/mitochondria), encoded by R11.1. PMID 11083877. NOTES: SAB PMID 11083877

Transport,
- ATP [cytosol] + CoA [cytosol] + arachidonate [extra organism] -> arachidonyl-CoA [cytosol] + diphosphate [cytosol] + AMP [cytosol]. Arachidonate (N-C18:1) Transport by FATP, encoded by T27A1.5 or Y43F4B.7 or H32K16.1 or Y38H6C.17 or C44B7.6 or F59B2.2 or D1009.1 or F28D1.9.

Transport, extracellular
- H+ [extra organism] -> H+ [cytosol]. transport of Alanylalanine by the apical PEPT1 amino acid transporters across the brush border cells of the enterocytes of the intestine and renal cells, encoded by 6564.1. PMID 9601088.